Phenylalanine metabolism in an organism or community that the file does not name
Subsystem of iCTH665 (maranasgroup/iCTH669), a genome-scale metabolic model of an organism or community that the file does not name. It holds 5 reactions and 4 genes.
The model file names no subsystems; reactions are grouped by the subsystem or pathway that their identifiers have in BiGG, VMH, KEGG or MetaCyc, so a group may be only a fragment of its pathway.

1. N-Benzoylglycine amidohydrolase (NBAH), EC 3.5.1.32
   Benzoate_c + Glycine_c -> Hippurate_c + H2O_c  (cytosol)
   Genes: GenBank_amidohydrolase_Clo1313_2731

2. (3S)-3-hydroxyacyl-CoA hydro-lyase (HADCPCOAHL), EC 4.2.1.17
   5-Carboxy-2-pentenoyl-CoA + H2O_c <-> 3S 3 Hydroxyadipyl CoA c + H plus c  (cytosol)
   Genes: GenBank_Enoyl__CoA_hydratase/isomerase_Clo1313_2312

3. S-Adenosyl-L-methionine:caffeoyl-CoA 3-O-methyltransferase (SALCCM), EC 2.1.1.104
   S Adenosyl L methionine c + Caffeoyl CoA c <-> S Adenosyl homocysteine c + Feruloyl CoA c + H plus c  (cytosol)
   Genes: GenBank_O__methyltransferase_family_3_Clo1313_1206

4. phenylpropanoate:NAD+ delta2-oxidoreductase (PPROR), EC 1.3.1.31
   E Cinnamate c + H plus c + NADH_c <-> NAD_c + Phenylpropanoate_c  (cytosol)
   Genes: GenBank_NADH:flavin_oxidoreductase/NADH_oxidase_Clo1313_0542

5. L-phenylalanine ammonia-lyase (trans-cinnamate-forming) (PAL), EC 4.3.1.24, 4.3.1.25
   L Phenylalanine c -> E Cinnamate c + NH3_c  (cytosol)